Reactions with no subsystem in Streptococcus criceti
Subsystem of Streptococcus_criceti_MAG_01_testmultiplegenomes (TheMEMOLab/SalmonMicrobialGenomeAtlas_SMGA), a genome-scale metabolic model of Streptococcus criceti. It holds 5 reactions and 9 genes.

1. ATP synthase (four protons for one ATP) (ATPS4r), EC 3.6.3.14
   ADP [cytosol] + 4 H+ [extracellular space] + phosphate [cytosol] ⇌ ATP [cytosol] + H2O [cytosol] + 3 H+ [cytosol]
   Genes: Streptococcus_criceti_MAG_01__testmultiplegenomes.RAST.CDS.2372 or Streptococcus_criceti_MAG_01__testmultiplegenomes.RAST.CDS.2370 or (Streptococcus_criceti_MAG_01__testmultiplegenomes.RAST.CDS.2376 and Streptococcus_criceti_MAG_01__testmultiplegenomes.RAST.CDS.2373 and Streptococcus_criceti_MAG_01__testmultiplegenomes.RAST.CDS.2377 and Streptococcus_criceti_MAG_01__testmultiplegenomes.RAST.CDS.2374 and Streptococcus_criceti_MAG_01__testmultiplegenomes.RAST.CDS.2375) or Streptococcus_criceti_MAG_01__testmultiplegenomes.RAST.CDS.2371

2. NADH dehydrogenase (menaquinone-8 & 0 protons) (NADH10)
   H+ + Menaquinone 8 + NADH → Menaquinol 8 + NAD+  (cytosol)
   Genes: Streptococcus_criceti_MAG_01__testmultiplegenomes.RAST.CDS.1191

3. NADH dehydrogenase (ubiquinone-8 ) (NADH5)
   H+ + NADH + Ubiquinone-8 → NAD+ + Ubiquinol-8  (cytosol)
   Genes: Streptococcus_criceti_MAG_01__testmultiplegenomes.RAST.CDS.1191

4. NADH dehydrogenase (demethylmenaquinone-8 & 0 protons) (NADH9)
   2-Demethylmenaquinone 8 + H+ + NADH → 2-Demethylmenaquinol 8 + NAD+  (cytosol)
   Genes: Streptococcus_criceti_MAG_01__testmultiplegenomes.RAST.CDS.1191

5. bio1
   0.00280616 10-Formyltetrahydrofolate + 0.00280616 2-Demethylmenaquinone 8 + 0.00280616 5-Methyltetrahydrofolate + 0.00280616 acyl carrier protein + 0.0250106 Peptidoglycan polymer (n subunits) + 0.00280616 Adenosylcobalamin + 0.427934 L-alanine + 0.00280616 S-Adenosyl-L-methionine + 0.246697 L-arginine + 0.200831 L-asparagine + 0.200831 L-aspartate + 40.1102 ATP + 0.00280616 Biotin + 0.00280616 calcium(2+) + 0.00280616 Chloride + 0.0311453 cardiolipin (tetraoctadecanoyl, n-C18:0) + 0.00280616 CoA + 0.00280616 Co2+ + 0.0250106 core oligosaccharide lipid A + 0.0841036 CTP + 0.00280616 Cu2+ + 0.0761465 L-cysteine + 0.0185535 dATP + 0.0134905 dCTP + 0.0134905 dGTP + DNA replication + 0.0185535 dTTP + 0.00280616 FAD + 0.00280616 Fe2+ + 0.00280616 Fe3+ + 0.00280616 FMN + 0.219088 L-glutamine + 0.219088 L-glutamate + 0.50987 Glycine + 0.00280616 Reduced glutathione + 0.135407 GTP + 35.5403 H2O + 0.0792636 L-histidine + 0.241799 L-isoleucine + 0.00280616 potassium + 0.375389 L-leucine + 0.285438 L-lysine + 0.127801 L-methionine + 0.00280616 magnesium + 0.00280616 Mn2+ + 0.00280616 Menaquinone 8 + 0.00280616 NAD+ + 0.00280616 NADP+ + 0.0311453 phosphatidylethanolamine (dioctadecanoyl, n-C18:0) + 0.0311453 Phosphatidylglycerol (dioctadecanoyl, n-C18:0) + 0.154519 L-phenylalanine + 0.00280616 Protoheme + 0.184355 L-proline + Protein biosynthesis + 0.00280616 Putrescine + 0.00280616 Pyridoxal 5-phosphate + 0.00280616 Ubiquinone-8 + 0.00280616 Riboflavin + RNA transcription + 0.179456 L-serine + 0.00280616 Siroheme + 0.00280616 sulfate + 0.00280616 Spermidine + 0.00280616 5,6,7,8-Tetrahydrofolate + 0.00280616 Thiamine diphosphate + 0.211073 L-threonine + 0.0472019 L-tryptophan + 0.120677 L-tyrosine + 0.00280616 UDP-N-acetyl-alpha-D-glucosamine(2-) + 0.0250106 Undecaprenyl diphosphate + 0.0908319 UTP + 0.352233 L-valine + 0.00280616 Zinc → 0.0250106 Peptidoglycan polymer (n-1 subunits) + 40 ADP + 0.00280616 apoprotein + Produced biomass + 0.00280616 Cobinamide + 0.00280616 5,6-Dimethylbenzimidazole + 40 H+ + 39.9972 phosphate + 0.484606 Diphosphate  (cytosol)

Genes: Streptococcus_criceti_MAG_01__testmultiplegenomes.RAST.CDS.2372, Streptococcus_criceti_MAG_01__testmultiplegenomes.RAST.CDS.2370, Streptococcus_criceti_MAG_01__testmultiplegenomes.RAST.CDS.2376, Streptococcus_criceti_MAG_01__testmultiplegenomes.RAST.CDS.2373, Streptococcus_criceti_MAG_01__testmultiplegenomes.RAST.CDS.2377, Streptococcus_criceti_MAG_01__testmultiplegenomes.RAST.CDS.2374, Streptococcus_criceti_MAG_01__testmultiplegenomes.RAST.CDS.2375, Streptococcus_criceti_MAG_01__testmultiplegenomes.RAST.CDS.2371, Streptococcus_criceti_MAG_01__testmultiplegenomes.RAST.CDS.1191